Fatty acid degradation in Mycobacterium sp. MOTT36Y
Subsystem of Path2Models BMID000000142754, a genome-scale metabolic model of Mycobacterium sp. MOTT36Y. It holds 32 reactions and 50 genes.
The model assigns no subsystems; reactions are grouped by the KEGG pathway of their KEGG reaction, so a group may be only a fragment of its pathway. Arrows are two-way because the pipeline did not curate directions.

1. (S)-3-Hydroxybutanoyl-CoA:NAD+ oxidoreductase (MNXR2899_i), EC 1.1.1.157, 1.1.1.211, 1.1.1.35
   H(+) + NADH(2-) + acetoacetyl-CoA(4-) <-> (S)-3-hydroxybutanoyl-CoA(4-) + NAD(+)  (intracellular)
   Genes: W7S_04180 or W7S_22990

2. (S)-3-Hydroxybutanoyl-CoA hydro-lyase (MNXR1863_i), EC 4.2.1.-, 4.2.1.116, 4.2.1.17, 4.2.1.55
   H2O + crotonoyl-CoA(4-) <-> (S)-3-hydroxybutanoyl-CoA(4-)  (intracellular)
   Genes: W7S_01235 or W7S_02540 or W7S_02710 or W7S_02835 or W7S_04180 or W7S_04420 or W7S_04730 or W7S_05385 or W7S_05390 or W7S_05825 or W7S_07400 or W7S_09135 or W7S_15625 or W7S_17030 or W7S_17590 or W7S_18680 or W7S_22115 or W7S_22125 or W7S_22295 or W7S_23055 or W7S_24400

3. (S)-3-Hydroxybutanoyl-CoA 3-epimerase (MNXR6494_i), EC 5.1.2.3
   (R)-3-hydroxybutanoyl-CoA(4-) <-> (S)-3-hydroxybutanoyl-CoA(4-)  (intracellular)
   Genes: W7S_04180

4. (S)-hydroxyhexanoyl-CoA:NAD+ oxidoreductase (MNXR2901_i), EC 1.1.1.211, 1.1.1.35
   H(+) + NADH(2-) + 3-oxohexanoyl-CoA <-> (S)-3-hydroxyhexanoyl-CoA + NAD(+)  (intracellular)
   Genes: W7S_04180

5. (S)-Hydroxyhexanoyl-CoA hydro-lyase (MNXR1866_i), EC 4.2.1.-, 4.2.1.17, 4.2.1.74
   H2O + trans-hex-2-enoyl-CoA <-> (S)-3-hydroxyhexanoyl-CoA  (intracellular)
   Genes: W7S_01235 or W7S_02540 or W7S_02710 or W7S_02835 or W7S_04180 or W7S_04420 or W7S_04730 or W7S_05385 or W7S_05390 or W7S_05825 or W7S_07400 or W7S_09135 or W7S_15625 or W7S_17030 or W7S_17590 or W7S_18680 or W7S_22115 or W7S_22125 or W7S_22295 or W7S_23055 or W7S_24400

6. (S)-hydroxyoctanoyl-CoA:NAD+ oxidoreductase (MNXR2902_i), EC 1.1.1.211, 1.1.1.35
   H(+) + NADH(2-) + 3-oxooctanoyl-CoA <-> (S)-3-hydroxyoctanoyl-CoA + NAD(+)  (intracellular)
   Genes: W7S_04180

7. (S)-Hydroxyoctanoyl-CoA hydro-lyase (MNXR1867_i), EC 4.2.1.17, 4.2.1.74
   H2O + trans-oct-2-enoyl-CoA <-> (S)-3-hydroxyoctanoyl-CoA  (intracellular)
   Genes: W7S_01235 or W7S_02540 or W7S_02710 or W7S_02835 or W7S_04180 or W7S_04420 or W7S_04730 or W7S_05385 or W7S_05390 or W7S_05825 or W7S_07400 or W7S_09135 or W7S_15625 or W7S_17030 or W7S_17590 or W7S_18680 or W7S_22115 or W7S_22125 or W7S_22295 or W7S_23055 or W7S_24400

8. (S)-hydroxydecanoyl-CoA:NAD+ oxidoreductase (MNXR2903_i), EC 1.1.1.211, 1.1.1.35
   H(+) + NADH(2-) + 3-oxodecanoyl-CoA <-> (S)-3-hydroxydecanoyl-CoA + NAD(+)  (intracellular)
   Genes: W7S_04180

9. (S)-Hydroxydecanoyl-CoA hydro-lyase (MNXR1868_i), EC 4.2.1.17, 4.2.1.74
   H2O + trans-dec-2-enoyl-CoA <-> (S)-3-hydroxydecanoyl-CoA  (intracellular)
   Genes: W7S_01235 or W7S_02540 or W7S_02710 or W7S_02835 or W7S_04180 or W7S_04420 or W7S_04730 or W7S_05385 or W7S_05390 or W7S_05825 or W7S_07400 or W7S_09135 or W7S_15625 or W7S_17030 or W7S_17590 or W7S_18680 or W7S_22115 or W7S_22125 or W7S_22295 or W7S_23055 or W7S_24400

10. (S)-3-hydroxydodecanoyl-CoA:NAD+ oxidoreductase (MNXR2904_i), EC 1.1.1.211, 1.1.1.35
   H(+) + NADH(2-) + 3-oxolauroyl-CoA <-> (S)-3-hydroxylauroyl-CoA + NAD(+)  (intracellular)
   Genes: W7S_04180

11. (S)-3-Hydroxydodecanoyl-CoA hydro-lyase (MNXR1869_i), EC 4.2.1.17, 4.2.1.74
   H2O + trans-dodec-2-enoyl-CoA(4-) <-> (S)-3-hydroxylauroyl-CoA  (intracellular)
   Genes: W7S_01235 or W7S_02540 or W7S_02710 or W7S_02835 or W7S_04180 or W7S_04420 or W7S_04730 or W7S_05385 or W7S_05390 or W7S_05825 or W7S_07400 or W7S_09135 or W7S_15625 or W7S_17030 or W7S_17590 or W7S_18680 or W7S_22115 or W7S_22125 or W7S_22295 or W7S_23055 or W7S_24400

12. primary_alcohol:NAD+ oxidoreductase (MNXR5765_i), EC 1.1.1.1, 1.1.1.71
   H(+) + NADH(2-) + aldehyde <-> NAD(+) + a primary alcohol  (intracellular)
   Genes: W7S_02935 or W7S_08540 or W7S_08770 or W7S_13045 or W7S_25250

13. Alkane,reduced-rubredoxin:oxygen 1-oxidoreductase (MNXR59350_i), EC 1.14.15.3
   A + dioxygen + a reduced rubredoxin <-> H2O + an oxidized rubredoxin + a primary alcohol  (intracellular)
   Genes: W7S_20340

14. Fatty acid,reduced rubredoxin:oxygen oxidoreductase (omega-hydroxylating) (MNXR59243_i), EC 1.14.15.3
   H2O + an oxidized rubredoxin + omega-hydroxy fatty acid <-> dioxygen + a reduced rubredoxin + fatty acid anion  (intracellular)
   Genes: W7S_20340

15. Fatty acid,reduced-flavoprotein:oxygen oxidoreductase (omega-hydroxylating) (MNXR59244_i), EC 1.14.15.3
   H2O + an oxidized flavoprotein + omega-hydroxy fatty acid <-> a reduced flavoprotein + dioxygen + fatty acid anion  (intracellular)
   Genes: W7S_20340

16. (S)-3-Hydroxytetradecanoyl-CoA:NAD+ oxidoreductase (MNXR2905_i), EC 1.1.1.211, 1.1.1.35
   H(+) + NADH(2-) + 3-oxotetradecanoyl-CoA <-> (S)-3-hydroxytetradecanoyl-CoA + NAD(+)  (intracellular)
   Genes: W7S_04180

17. (S)-3-Hydroxytetradecanoyl-CoA hydro-lyase (MNXR1870_i), EC 4.2.1.17, 4.2.1.74
   H2O + trans-tetradec-2-enoyl-CoA <-> (S)-3-hydroxytetradecanoyl-CoA  (intracellular)
   Genes: W7S_01235 or W7S_02540 or W7S_02710 or W7S_02835 or W7S_04180 or W7S_04420 or W7S_04730 or W7S_05385 or W7S_05390 or W7S_05825 or W7S_07400 or W7S_09135 or W7S_15625 or W7S_17030 or W7S_17590 or W7S_18680 or W7S_22115 or W7S_22125 or W7S_22295 or W7S_23055 or W7S_24400

18. (S)-3-Hydroxyhexadecanoyl-CoA:NAD+ oxidoreductase (MNXR2906_i), EC 1.1.1.211, 1.1.1.35
   H(+) + NADH(2-) + 3-oxopalmitoyl-CoA(4-) <-> NAD(+) + (S)-3-hydroxypalmitoyl-CoA  (intracellular)
   Genes: W7S_04180

19. (S)-3-Hydroxyhexadecanoyl-CoA hydro-lyase (MNXR1871_i), EC 4.2.1.17, 4.2.1.74
   H2O + (E)-hexadec-2-enoyl-CoA <-> (S)-3-hydroxypalmitoyl-CoA  (intracellular)
   Genes: W7S_01235 or W7S_02540 or W7S_02710 or W7S_02835 or W7S_04180 or W7S_04420 or W7S_04730 or W7S_05385 or W7S_05390 or W7S_05825 or W7S_07400 or W7S_09135 or W7S_15625 or W7S_17030 or W7S_17590 or W7S_18680 or W7S_22115 or W7S_22125 or W7S_22295 or W7S_23055 or W7S_24400

20. Long-chain-fatty-acid:[acyl-carrier-protein] ligase (AMP-forming) (MNXR59248_i), EC 6.2.1.20
   ATP + oleate + holo-[acyl-carrier protein] <-> diphosphate(3-) + AMP + acyl-[acyl-carrier protein]  (intracellular)
   Genes: W7S_13130

21. Palmitate:CoA ligase (AMP-forming) (MNXR2003_i), EC 6.2.1.12, 6.2.1.3
   diphosphate(3-) + AMP + palmitoyl-CoA <-> palmitate + CoA + ATP  (intracellular)
   Genes: W7S_10715

22. cis,cis-3,6-Dodecadienoyl-CoA delta3-cis-delta2-trans-isomerase (MNXR41664_i), EC 5.3.3.8
   trans,cis-Lauro-2,6-dienoyl-CoA <-> cis,cis-3,6-Dodecadienoyl-CoA  (intracellular)
   Genes: W7S_04180

23. butanoyl-CoA:acetyl-CoA C-butanoyltransferase (MNXR343_i), EC 2.3.1.155, 2.3.1.16, 2.3.1.9
   CoA + 3-oxohexanoyl-CoA <-> acetyl-CoA(4-) + butanoyl-CoA  (intracellular)
   Genes: W7S_02505 or W7S_02570 or W7S_02675 or W7S_03540 or W7S_04175 or W7S_04470 or W7S_04675 or W7S_05400 or W7S_06730 or W7S_06860 or W7S_08275 or W7S_08285 or W7S_08680 or W7S_09785 or W7S_10965 or W7S_13015 or W7S_18865 or W7S_24175

24. Acetyl-CoA:acetyl-CoA C-acetyltransferase (MNXR341_i), EC 2.3.1.16, 2.3.1.9
   CoA + acetoacetyl-CoA(4-) <-> 2 acetyl-CoA(4-)  (intracellular)
   Genes: W7S_02505 or W7S_02570 or W7S_02675 or W7S_03540 or W7S_04175 or W7S_04470 or W7S_04675 or W7S_05400 or W7S_06730 or W7S_06860 or W7S_08275 or W7S_08285 or W7S_08680 or W7S_09785 or W7S_10965 or W7S_13015 or W7S_18865 or W7S_24175

25. Butanoyl-CoA:oxygen 2-oxidoreductase (MNXR54960_i), EC 1.3.3.6, 1.3.8.1, 1.3.8.7, 1.3.99.-, 1.3.99.2, 1.3.99.3
   H(+) + crotonoyl-CoA(4-) + FADH2 <-> H(+) + butanoyl-CoA + FAD  (intracellular)
   Genes: W7S_09570

26. Glutaryl-CoA:(acceptor) 2,3-oxidoreductase (decarboxylating) (MNXR55598_i), EC 1.3.8.6, 1.3.99.7
   H(+) + CO(2) + crotonoyl-CoA(4-) + FADH2 <-> 2 H(+) + glutaryl-CoA(5-) + FAD  (intracellular)
   Genes: W7S_23475

27. Hexanoyl-CoA:(acceptor) 2,3-oxidoreductase (MNXR54961_i), EC 1.3.3.6, 1.3.8.1, 1.3.8.7, 1.3.8.8, 1.3.99.-, 1.3.99.13, 1.3.99.2, 1.3.99.3
   H(+) + FADH2 + trans-hex-2-enoyl-CoA <-> H(+) + hexanoyl-CoA + FAD  (intracellular)
   Genes: W7S_09570

28. Octanoyl-CoA:oxygen 2-oxidoreductase (MNXR54962_i), EC 1.3.3.6, 1.3.8.7, 1.3.8.8, 1.3.99.-, 1.3.99.13, 1.3.99.3
   H(+) + octanoyl-CoA(4-) + FAD <-> H(+) + FADH2 + trans-oct-2-enoyl-CoA  (intracellular)
   Genes: W7S_09570

29. Decanoyl-CoA:(acceptor) 2,3-oxidoreductase (MNXR54963_i), EC 1.3.3.6, 1.3.8.7, 1.3.8.8, 1.3.99.-, 1.3.99.13, 1.3.99.3
   H(+) + FADH2 + trans-dec-2-enoyl-CoA <-> H(+) + decanoyl-CoA + FAD  (intracellular)
   Genes: W7S_09570

30. Lauroyl-CoA:(acceptor) 2,3-oxidoreductase (MNXR54964_i), EC 1.3.3.6, 1.3.8.7, 1.3.8.8, 1.3.99.-, 1.3.99.13, 1.3.99.3
   H(+) + lauroyl-CoA(4-) + FAD <-> H(+) + FADH2 + trans-dodec-2-enoyl-CoA(4-)  (intracellular)
   Genes: W7S_09570

31. Tetradecanoyl-CoA:(acceptor) 2,3-oxidoreductase (MNXR54965_i), EC 1.3.3.6, 1.3.8.7, 1.3.8.8, 1.3.8.9, 1.3.99.-, 1.3.99.13, 1.3.99.3
   H(+) + myristoyl-CoA(4-) + FAD <-> H(+) + FADH2 + trans-tetradec-2-enoyl-CoA  (intracellular)
   Genes: W7S_09570

32. Palmitoyl-CoA:oxygen 2-oxidoreductase (MNXR54966_i), EC 1.3.3.6, 1.3.8.7, 1.3.8.8, 1.3.8.9, 1.3.99.-, 1.3.99.13, 1.3.99.3
   H(+) + palmitoyl-CoA + FAD <-> H(+) + FADH2 + (E)-hexadec-2-enoyl-CoA  (intracellular)
   Genes: W7S_09570

Genes: W7S_04180, W7S_22990, W7S_01235, W7S_02540, W7S_02710, W7S_02835, W7S_04420, W7S_04730, W7S_05385, W7S_05390, W7S_05825, W7S_07400, W7S_09135, W7S_15625, W7S_17030, W7S_17590, W7S_18680, W7S_22115, W7S_22125, W7S_22295, W7S_23055, W7S_24400, W7S_13130, W7S_02505, W7S_02570, W7S_02675, W7S_03540, W7S_04175, W7S_04470, W7S_04675, W7S_05400, W7S_06730, W7S_06860, W7S_08275, W7S_08285, W7S_08680, W7S_09785, W7S_10965, W7S_13015, W7S_18865, W7S_24175, W7S_20340, W7S_02935, W7S_08540, W7S_08770, W7S_13045, W7S_25250, W7S_23475, W7S_10715, W7S_09570